One subsystem of 1401064.3 (emmamglass/ProbioticsAndWomensHealth), a genome-scale metabolic model of Corynebacterium tuscaniense DNF00037: 15 reactions and 9 genes.
The model file names no subsystems; reactions are grouped by the subsystem or pathway that their identifiers have in BiGG, VMH, KEGG or MetaCyc, so a group may be only a fragment of its pathway.
The model names genes by KEGG entries, such as dex:HWD60_13890. These are probably homologs, not this organism's own genes.

1. (3S)-3-Hydroxyacyl-CoA hydro-lyase, EC 4.2.1.-, 4.2.1.134, 4.2.1.17
   (S)-3-Hydroxyacyl-CoA <=> trans-2-Enoyl-CoA + H2O  (cytosol)
   Genes: dex:HWD60_13890

2. 3-Hydroxyacyl-Coa Dehydrogenase (C16:0), EC 1.1.1.211, 1.1.1.35
   3-Oxopalmitoyl-CoA + NADH + H+ <=> NAD + (S)-3-Hydroxyhexadecanoyl-CoA  (cytosol)
   Genes: cbw:RR42_s3042 or csan:E3227_06540

3. Enoyl-Coa Hydratase (C16:0), EC 4.2.1.17, 4.2.1.74
   (S)-3-Hydroxyhexadecanoyl-CoA <=> (2E)-Hexadecenoyl-CoA + H2O  (cytosol)
   Genes: dex:HWD60_13890 or bly:A2T55_14510 or ccj:UL81_10155 or csan:E3227_00435

4. 3-Hydroxyacyl-Coa Dehydrogenase (C8:0), EC 1.1.1.211, 1.1.1.35
   3-Oxooctanoyl-CoA + NADH + H+ <=> NAD + (S)-Hydroxyoctanoyl-CoA  (cytosol)
   Genes: cbw:RR42_s3042 or csan:E3227_06540

5. Enoyl-Coa Hydratase (C8:0), EC 4.2.1.17, 4.2.1.74
   (S)-Hydroxyoctanoyl-CoA <=> (2E)-Octenoyl-CoA + H2O  (cytosol)
   Genes: dex:HWD60_13890 or bly:A2T55_14510 or ccj:UL81_10155 or csan:E3227_00435

6. 3-Hydroxyacyl-Coa Dehydrogenase (C10:0), EC 1.1.1.211, 1.1.1.35
   3-Oxodecanoyl-CoA + NADH + H+ <=> NAD + (S)-Hydroxydecanoyl-CoA  (cytosol)
   Genes: cbw:RR42_s3042 or csan:E3227_06540

7. Enoyl-Coa Hydratase (C10:0), EC 4.2.1.17, 4.2.1.74
   (S)-Hydroxydecanoyl-CoA <=> (2E)-Decenoyl-CoA + H2O  (cytosol)
   Genes: dex:HWD60_13890 or bly:A2T55_14510 or ccj:UL81_10155 or csan:E3227_00435

8. 3-Hydroxyacyl-Coa Dehydrogenase (C12:0), EC 1.1.1.211, 1.1.1.35
   3-Oxododecanoyl-CoA + NADH + H+ <=> NAD + (S)-3-Hydroxydodecanoyl-CoA  (cytosol)
   Genes: cbw:RR42_s3042 or csan:E3227_06540

9. Enoyl-Coa Hydratase (C12:0), EC 4.2.1.17, 4.2.1.74
   (S)-3-Hydroxydodecanoyl-CoA <=> (2E)-Dodecenoyl-CoA + H2O  (cytosol)
   Genes: dex:HWD60_13890 or bly:A2T55_14510 or ccj:UL81_10155 or csan:E3227_00435

10. 3-Hydroxyacyl-Coa Dehydrogenase (C14:0), EC 1.1.1.211, 1.1.1.35
   3-Oxotetradecanoyl-CoA + NADH + H+ <=> NAD + (S)-3-Hydroxytetradecanoyl-CoA  (cytosol)
   Genes: cbw:RR42_s3042 or csan:E3227_06540

11. Enoyl-Coa Hydratase (C14:0), EC 4.2.1.17, 4.2.1.74
   (S)-3-Hydroxytetradecanoyl-CoA <=> (2E)-Tetradecenoyl-CoA + H2O  (cytosol)
   Genes: dex:HWD60_13890 or bly:A2T55_14510 or ccj:UL81_10155 or csan:E3227_00435

12. Palmitoyl-Coa Deacylase, EC 3.1.2.2, 3.1.2.22
   H2O + Palmitoyl-CoA => CoA + H+ + Palmitate  (cytosol)
   Genes: glj:GKIL_1040

13. Acetyl-Coa C-Acyltransferase, Putative / 3-Ketoacyl-Coa Thiolase, Putative, EC 2.3.1.16, 2.3.1.9
   Acetyl-CoA + Butyryl-CoA <=> CoA + 3-Oxohexanoyl-CoA  (cytosol)
   Genes: csan:E3227_06535 or csan:E3227_07350

14. 3-Hydroxyacyl-Coa Dehydrogenase (C6:0), EC 1.1.1.211, 1.1.1.35
   3-Oxohexanoyl-CoA + NADH + H+ <=> NAD + (S)-Hydroxyhexanoyl-CoA  (cytosol)
   Genes: cbw:RR42_s3042 or csan:E3227_06540

15. Enoyl-Coa Hydratase (C6:0), EC 4.2.1.-, 4.2.1.17, 4.2.1.74
   (S)-Hydroxyhexanoyl-CoA <=> H2O + (2E)-Hexenoyl-CoA  (cytosol)
   Genes: dex:HWD60_13890 or bly:A2T55_14510 or ccj:UL81_10155 or csan:E3227_00435

Genes: dex:HWD60_13890, bly:A2T55_14510, ccj:UL81_10155, csan:E3227_00435, cbw:RR42_s3042, csan:E3227_06540, glj:GKIL_1040, csan:E3227_06535, csan:E3227_07350

Subsystem: Fatty acid elongation